Cardiolipin Biosynthesis CL(i-15:0/i-16:0/18:2(9Z,11Z)/a-21:0) (PW604197)

Organism: Bos taurus
Category: Metabolic
Propagated by homology from PW465393

Description:
Cardiolipin (CL) is an important component of the inner mitochondrial membrane where it constitutes about 20% of the total lipid composition. It is essential for the optimal function of numerous enzymes that are involved in mitochondrial energy metabolism (Wikipedia). Cardiolipin biosynthesis occurs mainly in the mitochondria, but there also exists an alternative synthesis route for CDP-diacylglycerol that takes place in the endoplasmic reticulum. This second route may supplement this pathway. All membrane-localized enzymes are coloured dark green in the image. First, dihydroxyacetone phosphate (or glycerone phosphate) from glycolysis is used by the cytosolic enzyme glycerol-3-phosphate dehydrogenase [NAD(+)] to synthesize sn-glycerol 3-phosphate. Second, the mitochondrial outer membrane enzyme glycerol-3-phosphate acyltransferase esterifies an acyl-group to the sn-1 position of sn-glycerol 3-phosphate to form 1-acyl-sn-glycerol 3-phosphate (lysophosphatidic acid or LPA). Third, the enzyme 1-acyl-sn-glycerol-3-phosphate acyltransferase converts LPA into phosphatidic acid (PA or 1,2-diacyl-sn-glycerol 3-phosphate) by esterifying an acyl-group to the sn-2 position of the glycerol backbone. PA is then transferred to the inner mitochondrial membrane to continue cardiolipin synthesis. Fourth, magnesium-dependent phosphatidate cytidylyltransferase catalyzes the conversion of PA into CDP-diacylglycerol. Fifth, CDP-diacylglycerol--glycerol-3-phosphate 3-phosphatidyltransferase synthesizes phosphatidylglycerophosphate (PGP). Sixth, phosphatidylglycerophosphatase and protein-tyrosine phosphatase dephosphorylates PGP to form phosphatidylglycerol (PG). Last, cardiolipin synthase catalyzes the synthesis of cardiolipin by transferring a phosphatidyl group from a second CDP-diacylglycerol to PG. It requires a divalent metal cation cofactor.

Proteins:
Glycerol-3-phosphate dehydrogenase [NAD(+)], cytoplasmic (GPD1, Q5EA88); Glycerol-3-phosphate dehydrogenase [NAD(+)], cytoplasmic (GPD1, Q2HJE6); Phosphatidate cytidylyltransferase 2 (CDS2, A0JNC1); CDP-diacylglycerol--glycerol-3-phosphate 3-phosphatidyltransferase, mitochondrial (PGS1, Q2KJ28); Glycerol-3-phosphate acyltransferase; 1-Acyl-sn-glycerol-3-phosphate acyltransferase epsilon; Phosphatidylglycerophosphatase and protein-tyrosine phosphatase 1; Cardiolipin synthase

Genes in the diagram:
GPAM, AGPAT4, PTPMT1, CRLS1

Metabolites:
CDP-DG(18:2(9Z,11Z)/a-21:0); CDP-DG(i-15:0/i-16:0); Coenzyme A; Cytidine monophosphate; Cytidine triphosphate; Dihydroxyacetone phosphate; Glycerol 3-phosphate; Hydrogen Ion; Isohexadecanoyl-CoA; Isopentadecanoyl-CoA; LysoPA(i-15:0/0:0); NAD; NADH; PG(16:0/16:0); Phosphate; Pyrophosphate; Water

Reactions among these elements:
1. Dihydroxyacetone phosphate + NADH => Glycerol 3-phosphate + NAD; enzyme: Glycerol-3-phosphate dehydrogenase [NAD(+)], cytoplasmic (GPD1)
2. Isopentadecanoyl-CoA + Glycerol 3-phosphate => Coenzyme A + LysoPA(i-15:0/0:0); enzyme: Glycerol-3-phosphate acyltransferase